Atrazine degradation in Lacticaseibacillus casei T71499
Subsystem of Lactobacillus casei T71499 (Tjmoutinho/Lactobacillus), a genome-scale metabolic model of Lacticaseibacillus casei T71499. It holds 4 reactions and 2 genes.
The model file names no subsystems; reactions are grouped by the subsystem or pathway that their identifiers have in BiGG, VMH, KEGG or MetaCyc, so a group may be only a fragment of its pathway.

reaction | equation | compartment | EC | gene rule | PMID
rxn04779_c: rxn04779 | H2O + H+ + Cyromazine ⇌ NH3 + N-Cyclopropylammeline | cytosol | 3.5.4.- | 1051658_._3_._peg_._1567 | -
rxn04780_c: rxn04780 | H2O + H+ + N-Cyclopropylammeline ⇌ NH3 + N-Cyclopropylammelide | cytosol | 3.5.4.- | 1051658_._3_._peg_._1567 | -
rxn04781_c: rxn04781 | H2O + H+ + N-Cyclopropylammelide ⇌ Cyanuric acid + Cyclopropylamine | cytosol | 3.5.4.- | 1051658_._3_._peg_._1567 | -
rxn03849_c: biuret amidohydrolase | H2O + Biuret ⇌ NH3 + Allophanate | cytosol | 3.5.1.84 | 1051658_._3_._peg_._1341 | -

Genes: 1051658_._3_._peg_._1567, 1051658_._3_._peg_._1341